One subsystem of Lactobacillus salivarius strain 609_LSAL (Tjmoutinho/Lactobacillus), a genome-scale metabolic model of Ligilactobacillus salivarius: 3 reactions and 5 genes.
The model file names no subsystems; reactions are grouped by the subsystem or pathway that their identifiers have in BiGG, VMH, KEGG or MetaCyc, so a group may be only a fragment of its pathway.

- ATP + D-fructose-6-phosphate ⇌ ADP + H+ + D-fructose-1,6-bisphosphate in the cytosol. ATP:D-fructose-6-phosphate 1-phosphotransferase (EC 2.7.1.11), encoded by 1624_._26_._peg_._397 or (1624_._26_._peg_._1249 or 1624_._26_._peg_._575).
- H2O + D-fructose-1,6-bisphosphate → Phosphate + D-fructose-6-phosphate in the cytosol. D-Fructose-1,6-bisphosphate 1-phosphohydrolase (EC 3.1.3.11), encoded by 1624_._26_._peg_._938.
- D-fructose-1,6-bisphosphate ⇌ Glycerone-phosphate + Glyceraldehyde3-phosphate in the cytosol. D-fructose-1,6-bisphosphate D-glyceraldehyde-3-phosphate-lyase (glycerone-phosphate-forming) (EC 4.1.2.13), encoded by 1624_._26_._peg_._1659.

Genes: 1624_._26_._peg_._397, 1624_._26_._peg_._1249, 1624_._26_._peg_._575, 1624_._26_._peg_._938, 1624_._26_._peg_._1659

Subsystem: Methane metabolism